Arthrobacter_CORRECTED (javiersolerasanchez/TFG_MicrobialCommunity): Peptidoglycan biosynthesis
Organism: an organism or community that the file does not name
8 reactions and 5 genes.
The model file names no subsystems; reactions are grouped by the subsystem or pathway that their identifiers have in BiGG, VMH, KEGG or MetaCyc, so a group may be only a fragment of its pathway.

reaction | equation | compartment | EC | gene rule | PMID
Reaction Added from: gene association: original name:UDP-N-acetylmuramoyl-L-alanyl-D-glutamyl-L-lysine:alanyl-D-alanine added from:Arthrobacter_aurescens_TC1_SEED_model | ATP [cytosol_0] + Ala-Ala [cytosol_0] + UDP-N-acetylmuramoyl-L-alanyl-gamma-D-glutamyl-L-lysine [cytosol] <-> ADP [cytosol_0] + Phosphate [cytosol_0] + H+ [cytosol_0] + UDPMurAc(oyl-L-Ala-D-gamma-Glu-L-Lys-D-Ala-D-Ala) [cytosol_0] | several | 6.3.2.10 | - | -
UDPMurAc(oyl-L-Ala-D-gamma-Glu-L-Lys-D-Ala-D-Ala):undecaprenyl- | Undecaprenylphosphate + UDPMurAc(oyl-L-Ala-D-gamma-Glu-L-Lys-D-Ala-D-Ala) <-> UMP + MurAc(oyl-L-Ala-D-gamma-Glu-L-Lys-D-Ala-D-Ala)-diphospho- undecaprenol | cytosol_0 | 2.7.8.13 | kb|g.684.peg.902 | -
UDP-N-acetylglucosamine-N-acetylmuramyl-(pentapeptide)pyrophosphoryl-undecaprenol N-acetylglucosamine transferase | UDP-N-acetylglucosamine + MurAc(oyl-L-Ala-D-gamma-Glu-L-Lys-D-Ala-D-Ala)-diphospho- undecaprenol <-> UDP + Undecaprenyl-diphospho-N-acetylmuramoyl-(N-acetylglucosamine)-L-alanyl-gamma-D-glutamyl-L-lysyl-D-alanyl-D-alanine | cytosol_0 | 2.4.1.227 | kb|g.684.peg.328 | -
Undecaprenyl-diphospho-N-acetylmuramoyl-(N-acetylglucosamine)- | ATP + NH3 + Undecaprenyl-diphospho-N-acetylmuramoyl-(N-acetylglucosamine)-L-alanyl-gamma-D-glutamyl-L-lysyl-D-alanyl-D-alanine <-> ADP + Phosphate + H+ + Undecaprenyl-diphospho-N-acetylmuramoyl-(N-acetylglucosamine)-L-alanyl-D-isoglutaminyl-L-lysyl-D-alanyl-D-alanine | cytosol_0 | 6.3.5.- | kb|g.684.peg.435 or kb|g.684.peg.378 | -
Reaction Added from: gene association: original name:UDP-N-acetylmuramoyl-L-alanyl-D-glutamyl-L-lysine:alanyl-D-alanine added from:Arthrobacter_aurescens_TC1_SEED_model | ATP [cytosol_0] + Ala-Ala [cytosol_0] + UDP-N-acetylmuramoyl-L-alanyl-D-glutamyl-L-lysine [cytosol] -> ADP [cytosol_0] + Phosphate [cytosol_0] + H+ [cytosol_0] + UDP-N-acetylmuramoyl-L-alanyl-D-glutamyl-L-lysyl-D-alanyl-D-alanine [cytosol] | several | 6.3.2.10 | - | -
Undecaprenyl-diphosphate phosphohydrolase | H2O + Bactoprenyl diphosphate -> Phosphate + H+ + Undecaprenylphosphate | cytosol_0 | 3.6.1.27 | kb|g.684.peg.1036 | -
UDPMurAc(oyl-L-Ala-D-gamma-Glu-L-Lys-D-Ala-D-Ala):undecaprenyl- | Undecaprenylphosphate + UDP-N-acetylmuramoyl-L-alanyl-D-glutamyl-6-carboxy-L-lysyl-D-alanyl- D-alanine -> UMP + Undecaprenyl-diphospho-N-acetylmuramoyl-L-alanyl-D-glutamyl-meso-2-6-diaminopimeloyl-D-alanyl-D-alanine | cytosol_0 | 2.7.8.13 | kb|g.684.peg.902 | -
UDP-N-acetylglucosamine-N-acetylmuramyl-(pentapeptide)pyrophosphoryl-undecaprenol N-acetylglucosamine transferase | UDP-N-acetylglucosamine + Undecaprenyl-diphospho-N-acetylmuramoyl-L-alanyl-D-glutamyl-meso-2-6-diaminopimeloyl-D-alanyl-D-alanine -> UDP + Undecaprenyl-diphospho-N-acetylmuramoyl--N-acetylglucosamine-L-ala-D-glu-meso-2-6-diaminopimeloyl-D-ala-D-ala | cytosol_0 | 2.4.1.227 | kb|g.684.peg.328 | -

Genes: kb|g.684.peg.902, kb|g.684.peg.435, kb|g.684.peg.378, kb|g.684.peg.1036, kb|g.684.peg.328